Path2Models BMID000000140495: Aminoacyl-tRNA biosynthesis
Organism: Synechococcus sp. (strain ATCC 27144 / PCC 6301 / SAUG 1402/1)
26 reactions and 50 genes.
The model assigns no subsystems; reactions are grouped by the KEGG pathway of their KEGG reaction, so a group may be only a fragment of its pathway. Arrows are two-way because the pipeline did not curate directions.

1. 10-Formyltetrahydrofolate:L-methionyl-tRNA N-formyltransferase, EC 2.1.2.9
   (6S)-5,6,7,8-tetrahydrofolate + N-formylmethionyl-tRNA(fMet) <-> 10-formyltetrahydrofolate(2-) + Met-tRNA(Met)  (intracellular)
   Genes: syc1982_d

2. L-Methionine:tRNAMet ligase (AMP-forming), EC 6.1.1.10
   H(+) + diphosphate(3-) + AMP + Met-tRNA(Met) <-> ATP + L-methionine zwitterion + tRNA(Met)  (intracellular)
   Genes: syc0408_c or MetaCyc_GCDQ_417_MONOMER

3. L-Cysteine:tRNA(Cys) ligase (AMP-forming), EC 6.1.1.16
   H(+) + ATP + L-cysteine zwitterion + tRNA(Cys) <-> diphosphate(3-) + AMP + L-cysteinyl-tRNA(Cys)  (intracellular)
   Genes: syc2426_d or MetaCyc_GCDQ_2482_MONOMER

4. L-glutamate:tRNA(Glu) ligase (AMP-forming), EC 6.1.1.17, 6.1.1.24
   ATP + L-glutamate + tRNA(Glu) <-> diphosphate(3-) + AMP + L-glutamyl-tRNA(Glu)  (intracellular)
   Genes: syc1712_c or MetaCyc_GCDQ_630_MONOMER or MetaCyc_GCDQ_1758_MONOMER

5. Glu-tRNA(Gln):L-glutamine amido-ligase(ADP-forming), EC 6.3.5.7
   H2O + ATP + L-glutamine zwitterion + L-glutamyl-tRNA(Glu) <-> 2 H(+) + ADP + L-glutamate + Gln-tRNA(Gln) + phosphate  (intracellular)
   Genes: syc1386_c or syc1780_c or syc1975_d or MetaCyc_GCDQ_1418_MONOMER or MetaCyc_GCDQ_1828_MONOMER or MetaCyc_GCDQ_2028_MONOMER

6. L-Glutamine:tRNA(Gln) ligase (AMP-forming), EC 6.1.1.18
   H(+) + diphosphate(3-) + AMP + Gln-tRNA(Gln) <-> ATP + L-glutamine zwitterion + tRNA(Gln)  (intracellular)

7. Asp-tRNA(Asn):L-glutamine amido-ligase (ADP-forming), EC 6.3.5.6
   H2O + ATP + L-glutamine zwitterion + L-aspartyl-tRNA(Asn) <-> 2 H(+) + ADP + L-glutamate + Asn-tRNA(Asn) + phosphate  (intracellular)
   Genes: syc1386_c or syc1780_c or syc1975_d or MetaCyc_GCDQ_1828_MONOMER

8. L-Asparagine:tRNA(Asn) ligase (AMP-forming), EC 6.1.1.22
   H(+) + diphosphate(3-) + AMP + Asn-tRNA(Asn) <-> L-asparagine zwitterion + ATP + tRNA(Asn)  (intracellular)
   Genes: syc0710_c or MetaCyc_GCDQ_723_MONOMER

9. L-Aspartate:tRNAAsp ligase (AMP-forming), EC 6.1.1.-, 6.1.1.23
   ATP + L-aspartate(1-) + tRNA(Asn) <-> diphosphate(3-) + AMP + L-aspartyl-tRNA(Asn)  (intracellular)
   Genes: MetaCyc_GCDQ_723_MONOMER

10. L-Aspartate:tRNA(Asp) ligase (AMP-forming), EC 6.1.1.12, 6.1.1.23
   ATP + L-aspartate(1-) + tRNA(Asp) <-> diphosphate(3-) + AMP + L-aspartyl-tRNA(Asn)  (intracellular)
   Genes: syc0240_c or MetaCyc_GCDQ_246_MONOMER

11. L-Isoleucine:tRNA(Ile) ligase (AMP-forming), EC 6.1.1.5
   H(+) + diphosphate(3-) + AMP + L-isoleucyl-tRNA(Ile) <-> L-isoleucine zwitterion + ATP + tRNA(Ile)  (intracellular)
   Genes: syc1669_d or MetaCyc_GCDQ_1714_MONOMER

12. L-Histidine:tRNA(His) ligase (AMP-forming), EC 6.1.1.21
   H(+) + diphosphate(3-) + AMP + L-histidyl-tRNA(His) <-> L-histidine zwitterion + ATP + tRNA(His)  (intracellular)
   Genes: syc1835_d or MetaCyc_GCDQ_1885_MONOMER

13. L-Phenylalanine:tRNA(Ala) ligase (AMP-forming), EC 6.1.1.20
   H(+) + diphosphate(3-) + AMP + L-phenylalanyl-tRNA(Phe) <-> ATP + tRNA(Phe) + L-phenylalanine  (intracellular)
   Genes: syc0260_d or syc2029_c or MetaCyc_GCDQ_266_MONOMER or MetaCyc_GCDQ_2083_MONOMER

14. L-Arginine:tRNA(Arg) ligase (AMP-forming), EC 6.1.1.19
   2 H(+) + diphosphate(3-) + AMP + Arg-tRNA(Arg) <-> ATP + L-argininium(1+) + tRNA(Arg)  (intracellular)
   Genes: syc0034_c or MetaCyc_GCDQ_36_MONOMER

15. glycine:tRNA(Gly) ligase (AMP-forming), EC 6.1.1.14
   H(+) + diphosphate(3-) + AMP + glycyl-tRNA(Gly) <-> glycine + ATP + tRNA(Gly)  (intracellular)
   Genes: syc1479_d or syc1647_c or MetaCyc_GCDQ_1512_MONOMER or MetaCyc_GCDQ_1691_MONOMER

16. L-Serine:tRNA(Ser) ligase (AMP-forming), EC 6.1.1.11
   H(+) + diphosphate(3-) + AMP + L-seryl-tRNA(Ser) <-> ATP + L-serine + tRNA(Ser)  (intracellular)
   Genes: syc1069_d or MetaCyc_GCDQ_1093_MONOMER

17. L-serine:tRNASec ligase (AMP-forming), EC 6.1.1.11
   H(+) + ATP + L-serine + tRNA(Sec) <-> diphosphate(3-) + AMP + L-seryl-tRNA(Sec)  (intracellular)
   Genes: syc1069_d or MetaCyc_GCDQ_1093_MONOMER

18. L-Valine:tRNAVal ligase (AMP-forming), EC 6.1.1.9
   H(+) + diphosphate(3-) + AMP + L-valyl-tRNA(Val) <-> L-valine zwitterion + ATP + tRNA(Val)  (intracellular)
   Genes: syc0936_c or MetaCyc_GCDQ_954_MONOMER

19. L-Alanine:tRNA(Ala) ligase (AMP-forming), EC 6.1.1.7
   H(+) + diphosphate(3-) + AMP + Ala-tRNA(Ala) <-> ATP + L-alanine zwitterion + tRNA(Ala)  (intracellular)
   Genes: syc0664_c or MetaCyc_GCDQ_677_MONOMER

20. L-Lysine:tRNALys ligase (AMP-forming), EC 6.1.1.6
   H(+) + ATP + L-lysinium(1+) + MNXM95609 <-> diphosphate(3-) + AMP + L-lysyl-tRNA(Lys)  (intracellular)
   Genes: syc1691_d or MetaCyc_GCDQ_1736_MONOMER

21. L-Leucine:tRNA(Leu) ligase (AMP-forming), EC 6.1.1.4
   H(+) + diphosphate(3-) + AMP + Leu-tRNA(Leu) <-> L-leucine zwitterion + ATP + tRNA(Leu)  (intracellular)
   Genes: syc2174_d or MetaCyc_GCDQ_2230_MONOMER

22. L-Threonine:tRNA(Thr) ligase (AMP-forming), EC 6.1.1.3
   H(+) + diphosphate(3-) + AMP + L-threonyl-tRNA(Thr) <-> L-threonine zwitterion + ATP + tRNA(Thr)  (intracellular)
   Genes: syc1504_d or MetaCyc_GCDQ_1537_MONOMER

23. L-Tryptophan -tRNA(Trp) ligase (AMP-forming), EC 6.1.1.2
   H(+) + diphosphate(3-) + AMP + L-tryptophyl-tRNA(Trp) <-> ATP + tRNA(Trp) + L-tryptophan zwitterion  (intracellular)
   Genes: syc0245_c or MetaCyc_GCDQ_251_MONOMER

24. L-Tyrosine:tRNA(Tyr) ligase (AMP-forming), EC 6.1.1.1
   H(+) + diphosphate(3-) + AMP + L-tyrosyl-tRNA(Tyr) <-> ATP + L-tyrosine zwitterion + tRNA(Tyr)  (intracellular)
   Genes: syc1540_d or MetaCyc_GCDQ_1580_MONOMER

25. L-proline:tRNA(Pro) ligase (AMP-forming), EC 6.1.1.15
   H(+) + diphosphate(3-) + AMP + L-prolyl-tRNA(Pro) <-> L-proline + ATP + tRNA(Pro)  (intracellular)
   Genes: syc2136_c or MetaCyc_GCDQ_2191_MONOMER

26. L-Glutamate:tRNA(Gln) ligase (AMP-forming), EC 6.1.1.24
   H(+) + ATP + tRNA(Gln) + L-glutamate <-> diphosphate(3-) + AMP + L-glutamyl-tRNA(Glu)  (intracellular)
   Genes: MetaCyc_GCDQ_1758_MONOMER

Genes: syc1982_d, syc1712_c, MetaCyc_GCDQ_630_MONOMER, MetaCyc_GCDQ_1758_MONOMER, syc1669_d, MetaCyc_GCDQ_1714_MONOMER, syc0710_c, MetaCyc_GCDQ_723_MONOMER, syc1835_d, MetaCyc_GCDQ_1885_MONOMER, syc0260_d, syc2029_c, MetaCyc_GCDQ_266_MONOMER, MetaCyc_GCDQ_2083_MONOMER, syc0034_c, MetaCyc_GCDQ_36_MONOMER, syc2426_d, MetaCyc_GCDQ_2482_MONOMER, syc1479_d, syc1647_c, MetaCyc_GCDQ_1512_MONOMER, MetaCyc_GCDQ_1691_MONOMER, syc0240_c, MetaCyc_GCDQ_246_MONOMER, syc1069_d, MetaCyc_GCDQ_1093_MONOMER, syc0408_c, MetaCyc_GCDQ_417_MONOMER, syc0936_c, MetaCyc_GCDQ_954_MONOMER, syc0664_c, MetaCyc_GCDQ_677_MONOMER, syc1691_d, MetaCyc_GCDQ_1736_MONOMER, syc2174_d, MetaCyc_GCDQ_2230_MONOMER, syc1504_d, MetaCyc_GCDQ_1537_MONOMER, syc0245_c, MetaCyc_GCDQ_251_MONOMER, syc1540_d, MetaCyc_GCDQ_1580_MONOMER, syc2136_c, MetaCyc_GCDQ_2191_MONOMER, syc1386_c, syc1780_c, syc1975_d, MetaCyc_GCDQ_1418_MONOMER, MetaCyc_GCDQ_1828_MONOMER, MetaCyc_GCDQ_2028_MONOMER